364317.0 (lanl/friendlyNets): Phosphonate and phosphinate metabolism
Organism: Verminephrobacter eiseniae
4 reactions and 7 genes.
The model file names no subsystems; reactions are grouped by the subsystem or pathway that their identifiers have in BiGG, VMH, KEGG or MetaCyc, so a group may be only a fragment of its pathway.

reaction | equation | compartment | EC | gene rule | PMID
rxn00228_c0: Phosphonoacetate phosphonohydrolase | Fosfonet + H2O → Phosphate + Acetate | cytosol | 3.11.1.2 | WP_265301164.1 | -
rxn02900_c0: (2-Aminoethyl)phosphonate:pyruvate aminotransferase | Ciliatine + Pyruvate ⇌ Phosphonoacetaldehyde + L-Alanine | cytosol | 2.6.1.37 | WP_265306111.1 | -
rxn26456_c0: ATP:methylphosphonate 5-triphosphoribosyltransferase | (methyl)phosphonate + ATP → RPnTP + Adenine | cytosol | 2.7.8.37 | WP_265304290.1 or WP_265304289.1 or WP_265304287.1 or WP_265304288.1 | -
rxn26457_c0: RXN0-6733 | H2O + RPnTP → 1-O-(methylphosphinato)-5-O-phosphonato-alpha-D-ribofuranose + PPi + 2 H+ | cytosol | 3.6.1.63 | WP_265304291.1 | -

Genes: WP_265301164.1, WP_265306111.1, WP_265304290.1, WP_265304289.1, WP_265304287.1, WP_265304288.1, WP_265304291.1